NAD Metabolism in an organism or community that the file does not name
Subsystem of bin.5.orig (franciscozorrilla/metaGEM), a genome-scale metabolic model of an organism or community that the file does not name. It holds 4 reactions and 1 gene.
The model file names no subsystems; reactions are grouped by the subsystem or pathway that their identifiers have in BiGG, VMH, KEGG or MetaCyc, so a group may be only a fragment of its pathway.

- ATP + Deamino-NAD+ + L-Glutamine + H2O -> AMP + L-Glutamate + H+ + NAD+ + Diphosphate in the cytosol. Nicotinate-mononucleotide adenylyltransferase (EC 6.3.5.1), no gene assigned.
- H2O + NMN -> Phosphate + N Ribosylnicotinamide C11H15N2O5 in the cytosol. Nicotinamide ribonucleotide phosphohydrolase (EC 3.1.3.5), no gene assigned.
- Phosphate + N Ribosylnicotinamide C11H15N2O5 <-> H+ + Nicotinamide + Alpha-D-Ribose 1-phosphate in the cytosol. Purine nucleoside phosphorylase (EC 2.4.2.1), encoded by NODE_737_length_4270_cov_2_187663.
- H+ + Nicotinamide + 5-Phospho-alpha-D-ribose 1-diphosphate -> NMN + Diphosphate in the cytosol. NMN synthetase (EC 2.4.2.12), no gene assigned.